Arachidonic acid metabolism in Homo sapiens
Subsystem of Generic genome-scale metabolic model of Homo sapiens (jyryu3161/troppo), a genome-scale metabolic model of Homo sapiens. It holds 75 reactions and 101 genes.

1. HMR_0931, EC 1.14.14.1
   arachidonate + H+ + NADPH + O2 -> 7-HETE + H2O + NADP+  (cytosol)
   Genes: CYP3A43 or CYP2D6 or CYP3A5 or CYP2C18 or CYP2E1 or CYP2J2 or CYP19A1 or CYP1B1 or CYP2C9 or CYP2C8 or CYP1A1 or CYP1A2 or CYP4B1 or CYP2U1 or CYP3A4 or CYP3A7 or CYP2C19 or CYP2S1 or CYP4F11 or CYP4Z1 or CYP4F12 or CYP4X1 or CYP4F8 or CYP2B6 or CYP2F1 or CYP2A13 or CYP2A7 or CYP2A6 or CYP3A7-CYP3A51P

2. HMR_0932, EC 1.14.14.1
   arachidonate + H+ + NADPH + O2 -> 8-HETE + H2O + NADP+  (cytosol)
   Genes: CYP3A43 or CYP2D6 or CYP3A5 or CYP2C18 or CYP2E1 or CYP2J2 or CYP19A1 or CYP1B1 or CYP2C9 or CYP2C8 or CYP1A1 or CYP1A2 or CYP4B1 or CYP2U1 or CYP3A4 or CYP3A7 or CYP2C19 or CYP2S1 or CYP4F11 or CYP4Z1 or CYP4F12 or CYP4X1 or CYP4F8 or CYP2B6 or CYP2F1 or CYP2A13 or CYP2A7 or CYP2A6 or CYP3A7-CYP3A51P

3. HMR_0933, EC 1.14.14.1
   arachidonate + H+ + NADPH + O2 -> 9-HETE + H2O + NADP+  (cytosol)
   Genes: CYP3A43 or CYP2D6 or CYP3A5 or CYP2C18 or CYP2E1 or CYP2J2 or CYP19A1 or CYP1B1 or CYP2C9 or CYP2C8 or CYP1A1 or CYP1A2 or CYP4B1 or CYP2U1 or CYP3A4 or CYP3A7 or CYP2C19 or CYP2S1 or CYP4F11 or CYP4Z1 or CYP4F12 or CYP4X1 or CYP4F8 or CYP2B6 or CYP2F1 or CYP2A13 or CYP2A7 or CYP2A6 or CYP3A7-CYP3A51P

4. HMR_0934, EC 1.14.14.1
   arachidonate + H+ + NADPH + O2 -> 10-HETE + H2O + NADP+  (cytosol)
   Genes: CYP3A43 or CYP2D6 or CYP3A5 or CYP2C18 or CYP2E1 or CYP2J2 or CYP19A1 or CYP1B1 or CYP2C9 or CYP2C8 or CYP1A1 or CYP1A2 or CYP4B1 or CYP2U1 or CYP3A4 or CYP3A7 or CYP2C19 or CYP2S1 or CYP4F11 or CYP4Z1 or CYP4F12 or CYP4X1 or CYP4F8 or CYP2B6 or CYP2F1 or CYP2A13 or CYP2A7 or CYP2A6 or CYP3A7-CYP3A51P

5. HMR_0935, EC 1.14.14.1
   arachidonate + H+ + NADPH + O2 -> 11-HETE + H2O + NADP+  (cytosol)
   Genes: CYP3A43 or CYP2D6 or CYP3A5 or CYP2C18 or CYP2E1 or CYP2J2 or CYP19A1 or CYP1B1 or CYP2C9 or CYP2C8 or CYP1A1 or CYP1A2 or CYP4B1 or CYP2U1 or CYP3A4 or CYP3A7 or CYP2C19 or CYP2S1 or CYP4F11 or CYP4Z1 or CYP4F12 or CYP4X1 or CYP4F8 or CYP2B6 or CYP2F1 or CYP2A13 or CYP2A7 or CYP2A6 or CYP3A7-CYP3A51P

6. HMR_0936, EC 1.14.14.1
   arachidonate + H+ + NADPH + O2 -> 13-HETE + H2O + NADP+  (cytosol)
   Genes: CYP3A43 or CYP2D6 or CYP3A5 or CYP2C18 or CYP2E1 or CYP2J2 or CYP19A1 or CYP1B1 or CYP2C9 or CYP2C8 or CYP1A1 or CYP1A2 or CYP4B1 or CYP2U1 or CYP3A4 or CYP3A7 or CYP2C19 or CYP2S1 or CYP4F11 or CYP4Z1 or CYP4F12 or CYP4X1 or CYP4F8 or CYP2B6 or CYP2F1 or CYP2A13 or CYP2A7 or CYP2A6 or CYP3A7-CYP3A51P

7. HMR_0937, EC 1.14.14.1
   arachidonate + H+ + NADPH + O2 -> 16(R)-HETE + H2O + NADP+  (cytosol)
   Genes: CYP3A43 or CYP2D6 or CYP3A5 or CYP2C18 or CYP2E1 or CYP2J2 or CYP19A1 or CYP1B1 or CYP2C9 or CYP2C8 or CYP1A1 or CYP1A2 or CYP4B1 or CYP2U1 or CYP3A4 or CYP3A7 or CYP2C19 or CYP2S1 or CYP4F11 or CYP4Z1 or CYP4F12 or CYP4X1 or CYP4F8 or CYP2B6 or CYP2F1 or CYP2A13 or CYP2A7 or CYP2A6
   KEGG R07054; MetaNetX MNXR110764

8. HMR_0938, EC 1.14.14.1
   arachidonate + H+ + NADPH + O2 -> 17-HETE + H2O + NADP+  (cytosol)
   Genes: CYP3A43 or CYP2D6 or CYP3A5 or CYP2C18 or CYP2E1 or CYP2J2 or CYP19A1 or CYP1B1 or CYP2C9 or CYP2C8 or CYP1A1 or CYP1A2 or CYP4B1 or CYP2U1 or CYP3A4 or CYP3A7 or CYP2C19 or CYP2S1 or CYP4F11 or CYP4Z1 or CYP4F12 or CYP4X1 or CYP4F8 or CYP2B6 or CYP2F1 or CYP2A13 or CYP2A7 or CYP2A6 or CYP3A7-CYP3A51P

9. HMR_0939, EC 1.14.14.1
   arachidonate + H+ + NADPH + O2 -> 18-HETE + H2O + NADP+  (cytosol)
   Genes: CYP3A43 or CYP2D6 or CYP3A5 or CYP2C18 or CYP2E1 or CYP2J2 or CYP19A1 or CYP1B1 or CYP2C9 or CYP2C8 or CYP1A1 or CYP1A2 or CYP4B1 or CYP2U1 or CYP3A4 or CYP3A7 or CYP2C19 or CYP2S1 or CYP4F11 or CYP4Z1 or CYP4F12 or CYP4X1 or CYP4F8 or CYP2B6 or CYP2F1 or CYP2A13 or CYP2A7 or CYP2A6 or CYP3A7-CYP3A51P

10. HMR_0940, EC 1.14.14.1
   arachidonate + H+ + NADPH + O2 -> 19(S)-HETE + H2O + NADP+  (cytosol)
   Genes: CYP3A43 or CYP2D6 or CYP3A5 or CYP2C18 or CYP2E1 or CYP2J2 or CYP19A1 or CYP1B1 or CYP2C9 or CYP2C8 or CYP1A1 or CYP1A2 or CYP4B1 or CYP2U1 or CYP3A4 or CYP3A7 or CYP2C19 or CYP2S1 or CYP4F11 or CYP4Z1 or CYP4F12 or CYP4X1 or CYP4F8 or CYP2B6 or CYP2F1 or CYP2A13 or CYP2A7 or CYP2A6
   KEGG R07046; MetaNetX MNXR110756

11. Unspecific Monooxygenase, EC 1.14.14.1
   arachidonate + H+ + NADPH + O2 -> 5,6-EET + H2O + NADP+  (cytosol)
   Genes: CYP3A43 or CYP2D6 or CYP3A5 or CYP2C18 or CYP2E1 or CYP2J2 or CYP19A1 or CYP1B1 or CYP2C9 or CYP2C8 or CYP1A1 or CYP1A2 or CYP4B1 or CYP2U1 or CYP3A4 or CYP3A7 or CYP2C19 or CYP2S1 or CYP4F11 or CYP4Z1 or CYP4F12 or CYP4X1 or CYP4F8 or CYP2B6 or CYP2F1 or CYP2A13 or CYP2A7 or CYP2A6
   KEGG R07052; MetaNetX MNXR110762

12. HMR_0945, EC 3.3.2.9, 3.3.2.10
   5,6-EET + H2O -> 5,6-DHET  (cytosol)
   Genes: EPHX2 or EPHX1
   KEGG R07111; MetaNetX MNXR110819

13. HMR_0943, EC 1.14.14.1
   arachidonate + FADH2 + O2 -> 5,6-EET + FAD + H2O  (cytosol)
   Genes: CYP3A43 or CYP2D6 or CYP3A5 or CYP2C18 or CYP2E1 or CYP2J2 or CYP19A1 or CYP1B1 or CYP2C9 or CYP2C8 or CYP1A1 or CYP1A2 or CYP4B1 or CYP2U1 or CYP3A4 or CYP3A7 or CYP2C19 or CYP2S1 or CYP4F11 or CYP4Z1 or CYP4F12 or CYP4X1 or CYP4F8 or CYP2B6 or CYP2F1 or CYP2A13 or CYP2A7 or CYP2A6 or CYP3A7-CYP3A51P
   Evidence: PMID 8651708
   MetaNetX MNXR103862

14. HMR_0944, EC 1.14.14.1
   arachidonate + FADH2 + O2 -> 5,6-EET + FAD + H2O  (endoplasmic reticulum)
   Genes: CYP3A43 or CYP2D6 or CYP3A5 or CYP2C18 or CYP2E1 or CYP2J2 or CYP19A1 or CYP1B1 or CYP2C9 or CYP2C8 or CYP1A1 or CYP1A2 or CYP4B1 or CYP2U1 or CYP3A4 or CYP3A7 or CYP2C19 or CYP2S1 or CYP4F11 or CYP4Z1 or CYP4F12 or CYP4X1 or CYP4F8 or CYP2B6 or CYP2F1 or CYP2A13 or CYP2A7 or CYP2A6 or CYP3A7-CYP3A51P
   Evidence: PMID 8651708
   MetaNetX MNXR103862

15. Unspecific Monooxygenase, EC 1.14.14.1
   arachidonate + H+ + NADPH + O2 -> 8,9-EET + H2O + NADP+  (cytosol)
   Genes: CYP3A43 or CYP2D6 or CYP3A5 or CYP2C18 or CYP2E1 or CYP2J2 or CYP19A1 or CYP1B1 or CYP2C9 or CYP2C8 or CYP1A1 or CYP1A2 or CYP4B1 or CYP2U1 or CYP3A4 or CYP3A7 or CYP2C19 or CYP2S1 or CYP4F11 or CYP4Z1 or CYP4F12 or CYP4X1 or CYP4F8 or CYP2B6 or CYP2F1 or CYP2A13 or CYP2A7 or CYP2A6
   KEGG R07051; MetaNetX MNXR110761

16. HMR_0949, EC 3.3.2.9, 3.3.2.10
   8,9-EET + H2O -> 8,9-DHET  (cytosol)
   Genes: EPHX2 or EPHX1
   KEGG R07110; MetaNetX MNXR110818

17. HMR_0947, EC 1.14.14.1
   arachidonate + FADH2 + O2 -> 8,9-EET + FAD + H2O  (cytosol)
   Genes: CYP3A43 or CYP2D6 or CYP3A5 or CYP2C18 or CYP2E1 or CYP2J2 or CYP19A1 or CYP1B1 or CYP2C9 or CYP2C8 or CYP1A1 or CYP1A2 or CYP4B1 or CYP2U1 or CYP3A4 or CYP3A7 or CYP2C19 or CYP2S1 or CYP4F11 or CYP4Z1 or CYP4F12 or CYP4X1 or CYP4F8 or CYP2B6 or CYP2F1 or CYP2A13 or CYP2A7 or CYP2A6 or CYP3A7-CYP3A51P
   Evidence: PMID 8651708
   MetaNetX MNXR103864

18. HMR_0948, EC 1.14.14.1
   arachidonate + FADH2 + O2 -> 8,9-EET + FAD + H2O  (endoplasmic reticulum)
   Genes: CYP3A43 or CYP2D6 or CYP3A5 or CYP2C18 or CYP2E1 or CYP2J2 or CYP19A1 or CYP1B1 or CYP2C9 or CYP2C8 or CYP1A1 or CYP1A2 or CYP4B1 or CYP2U1 or CYP3A4 or CYP3A7 or CYP2C19 or CYP2S1 or CYP4F11 or CYP4Z1 or CYP4F12 or CYP4X1 or CYP4F8 or CYP2B6 or CYP2F1 or CYP2A13 or CYP2A7 or CYP2A6 or CYP3A7-CYP3A51P
   Evidence: PMID 8651708
   MetaNetX MNXR103864

19. HMR 0950, EC 1.14.14.1
   arachidonate + H+ + NADPH + O2 -> 11,12-EET + H2O + NADP+  (cytosol)
   Genes: CYP3A43 or CYP2D6 or CYP3A5 or CYP2C18 or CYP2E1 or CYP2J2 or CYP19A1 or CYP1B1 or CYP2C9 or CYP2C8 or CYP1A1 or CYP1A2 or CYP4B1 or CYP2U1 or CYP3A4 or CYP3A7 or CYP2C19 or CYP2S1 or CYP4F11 or CYP4Z1 or CYP4F12 or CYP4X1 or CYP4F8 or CYP2B6 or CYP2F1 or CYP2A13 or CYP2A7 or CYP2A6
   KEGG R07050; MetaNetX MNXR110760

20. HMR_0953, EC 3.3.2.9, 3.3.2.10
   11,12-EET + H2O -> 11,12-DHET  (cytosol)
   Genes: EPHX2 or EPHX1
   KEGG R07109; MetaNetX MNXR110817

21. HMR_1065, EC 1.1.1.35, 1.3.3.6, 2.3.1.154, 2.3.1.16, 3.1.2.2, 4.2.1.17, 5.1.99.4, 6.2.1.-
   11,12-EET + ATP + CoA + 2 H2O + NAD+ + O2 -> 9,10-epoxy-(6Z,12Z)-octadecadienoic acid + acetyl-CoA + AMP + H2O2 + NADH + PPi  (cytosol)
   Genes: ACAA1 or HSD17B10 or HADHA or ACOX3 or ACOT7 or ACOT8 or ACOT2 or ECHS1 or SLC27A1 or HSD17B4 or BAAT or HADHB or HADH or SLC27A2 or SLC27A3 or AASDH or ACOX1 or ACSF2 or SLC27A4 or ACAA2 or ACSF3 or ACOT4 or ACOT1 or AMACR

22. HMR_1066, EC 1.1.1.35, 1.3.3.6, 2.3.1.154, 2.3.1.16, 3.1.2.2, 4.2.1.17, 5.1.99.4, 6.2.1.-
   9,10-epoxy-(6Z,12Z)-octadecadienoic acid + ATP + CoA + 2 H2O + NAD+ + O2 -> 7,8-epoxy-(4Z,10Z)-hexadecadienoic acid + acetyl-CoA + AMP + 2 H+ + H2O2 + NADH + PPi  (cytosol)
   Genes: ACAA1 or HSD17B10 or HADHA or ACOX3 or ACOT7 or ACOT8 or ACOT2 or ECHS1 or SLC27A1 or HSD17B4 or BAAT or HADHB or HADH or SLC27A2 or SLC27A3 or AASDH or ACOX1 or ACSF2 or SLC27A4 or ACAA2 or ACSF3 or ACOT4 or ACOT1 or AMACR

23. HMR_1067, EC 1.1.1.35, 1.3.3.6, 2.3.1.154, 2.3.1.16, 3.1.2.2, 4.2.1.17, 5.1.99.4, 6.2.1.-
   7,8-epoxy-(4Z,10Z)-hexadecadienoic acid + ATP + CoA + 2 H2O + NAD+ + O2 -> 5,6-epoxy-(8Z)-tetradecenoic acid + acetyl-CoA + AMP + H2O2 + NADH + PPi  (cytosol)
   Genes: ACAA1 or HSD17B10 or HADHA or ACOX3 or ACOT7 or ACOT8 or ACOT2 or ECHS1 or SLC27A1 or HSD17B4 or BAAT or HADHB or HADH or SLC27A2 or SLC27A3 or AASDH or ACOX1 or ACSF2 or SLC27A4 or ACAA2 or ACSF3 or ACOT4 or ACOT1 or AMACR

24. HMR_0951, EC 1.14.14.1
   arachidonate + FADH2 + O2 -> 11,12-EET + FAD + H2O  (cytosol)
   Genes: CYP3A43 or CYP2D6 or CYP3A5 or CYP2C18 or CYP2E1 or CYP2J2 or CYP19A1 or CYP1B1 or CYP2C9 or CYP2C8 or CYP1A1 or CYP1A2 or CYP4B1 or CYP2U1 or CYP3A4 or CYP3A7 or CYP2C19 or CYP2S1 or CYP4F11 or CYP4Z1 or CYP4F12 or CYP4X1 or CYP4F8 or CYP2B6 or CYP2F1 or CYP2A13 or CYP2A7 or CYP2A6 or CYP3A7-CYP3A51P
   Evidence: PMID 8651708
   MetaNetX MNXR103863

25. HMR 0954, EC 1.14.14.1
   arachidonate + H+ + NADPH + O2 -> 14,15-EET + H2O + NADP+  (cytosol)
   Genes: CYP3A43 or CYP2D6 or CYP3A5 or CYP2C18 or CYP2E1 or CYP2J2 or CYP19A1 or CYP1B1 or CYP2C9 or CYP2C8 or CYP1A1 or CYP1A2 or CYP4B1 or CYP2U1 or CYP3A4 or CYP3A7 or CYP2C19 or CYP2S1 or CYP4F11 or CYP4Z1 or CYP4F12 or CYP4X1 or CYP4F8 or CYP2B6 or CYP2F1 or CYP2A13 or CYP2A7 or CYP2A6
   KEGG R07048; MetaNetX MNXR110758

26. HMR_0957, EC 3.3.2.9, 3.3.2.10
   14,15-EET + H2O -> 14,15-DHET  (cytosol)
   Genes: EPHX2 or EPHX1
   KEGG R07108; MetaNetX MNXR110816

27. HMR_1068, EC 1.1.1.35, 1.3.3.6, 2.3.1.154, 2.3.1.16, 3.1.2.2, 4.2.1.17, 5.1.99.4, 6.2.1.-
   14,15-EET + ATP + CoA + 2 H2O + NAD+ + O2 -> 12,13-epoxy-(6Z,9Z)-octadecadienoic acid + acetyl-CoA + AMP + H2O2 + NADH + PPi  (cytosol)
   Genes: ACAA1 or HSD17B10 or HADHA or ACOX3 or ACOT7 or ACOT8 or ACOT2 or ECHS1 or SLC27A1 or HSD17B4 or BAAT or HADHB or HADH or SLC27A2 or SLC27A3 or AASDH or ACOX1 or ACSF2 or SLC27A4 or ACAA2 or ACSF3 or ACOT4 or ACOT1 or AMACR

28. HMR_1069, EC 1.1.1.35, 1.3.3.6, 2.3.1.154, 2.3.1.16, 3.1.2.2, 4.2.1.17, 5.1.99.4, 6.2.1.-
   12,13-epoxy-(6Z,9Z)-octadecadienoic acid + ATP + CoA + 2 H2O + NAD+ + O2 -> 10,11-epoxy-(4Z,7Z)-hexadecadienoic acid + acetyl-CoA + AMP + 2 H+ + H2O2 + NADH + PPi  (cytosol)
   Genes: ACAA1 or HSD17B10 or HADHA or ACOX3 or ACOT7 or ACOT8 or ACOT2 or ECHS1 or SLC27A1 or HSD17B4 or BAAT or HADHB or HADH or SLC27A2 or SLC27A3 or AASDH or ACOX1 or ACSF2 or SLC27A4 or ACAA2 or ACSF3 or ACOT4 or ACOT1 or AMACR

29. HMR_1070, EC 1.1.1.35, 1.3.3.6, 2.3.1.154, 2.3.1.16, 3.1.2.2, 4.2.1.17, 5.1.99.4, 6.2.1.-
   10,11-epoxy-(4Z,7Z)-hexadecadienoic acid + ATP + CoA + H+ + 2 H2O + NAD+ + O2 -> 8,9-epoxy-(5Z)-tetradecenoic acid + acetyl-CoA + AMP + H2O2 + NADH + PPi  (cytosol)
   Genes: ACAA1 or HSD17B10 or HADHA or ACOX3 or ACOT7 or ACOT8 or ACOT2 or ECHS1 or SLC27A1 or HSD17B4 or BAAT or HADHB or HADH or SLC27A2 or SLC27A3 or AASDH or ACOX1 or ACSF2 or SLC27A4 or ACAA2 or ACSF3 or ACOT4 or ACOT1 or AMACR

30. HMR_0955, EC 1.14.14.1
   arachidonate + FADH2 + O2 -> 14,15-EET + FAD + H2O  (cytosol)
   Genes: CYP3A43 or CYP2D6 or CYP3A5 or CYP2C18 or CYP2E1 or CYP2J2 or CYP19A1 or CYP1B1 or CYP2C9 or CYP2C8 or CYP1A1 or CYP1A2 or CYP4B1 or CYP2U1 or CYP3A4 or CYP3A7 or CYP2C19 or CYP2S1 or CYP4F11 or CYP4Z1 or CYP4F12 or CYP4X1 or CYP4F8 or CYP2B6 or CYP2F1 or CYP2A13 or CYP2A7 or CYP2A6 or CYP3A7-CYP3A51P
   Evidence: PMID 8651708
   MetaNetX MNXR103865

31. HMR_0956, EC 1.14.14.1
   arachidonate + FADH2 + O2 -> 14,15-EET + FAD + H2O  (endoplasmic reticulum)
   Genes: CYP3A43 or CYP2D6 or CYP3A5 or CYP2C18 or CYP2E1 or CYP2J2 or CYP19A1 or CYP1B1 or CYP2C9 or CYP2C8 or CYP1A1 or CYP1A2 or CYP4B1 or CYP2U1 or CYP3A4 or CYP3A7 or CYP2C19 or CYP2S1 or CYP4F11 or CYP4Z1 or CYP4F12 or CYP4X1 or CYP4F8 or CYP2B6 or CYP2F1 or CYP2A13 or CYP2A7 or CYP2A6 or CYP3A7-CYP3A51P
   Evidence: PMID 8651708
   MetaNetX MNXR103865

32. HMR_0958, EC 1.13.11.34
   arachidonate + O2 -> 5(S)-HPETE  (cytosol)
   Genes: ALOX5
   Evidence: PMID 3118366, 3164719, 3006030
   KEGG R01595; MetaNetX MNXR124874

33. Glutathione Peroxidase, EC 1.11.1.9
   5(S)-HPETE + 2 GSH -> 5(S)-HETE + GSSG + H2O  (cytosol)
   Genes: GPX7 or PRDX6 or GPX8 or GPX4 or GPX2 or GPX6 or GPX3 or GPX5 or GPX1
   KEGG R07034; MetaNetX MNXR110745

34. HMR_0973, EC 1.1.1.184
   5(S)-HETE + NADP+ <-> 5-oxo-ETE + H+ + NADPH  (cytosol)
   Genes: DHRS4 or CBR1 or CBR3
   Evidence: PMID 1326548, 7929234
   MetaNetX MNXR103919

35. Glutathione Peroxidase, EC 1.11.1.9
   5(S)-HPETE + 2 GSH -> 5(S)-HETE + GSSG + H2O  (mitochondria)
   Genes: GPX7 or PRDX6 or GPX8 or GPX4 or GPX2 or GPX6 or GPX3 or GPX5 or GPX1
   KEGG R07034; MetaNetX MNXR110745

36. Carbonyl Reductase (NADPH), EC 1.1.1.184
   5(S)-HETE + NADP+ <-> H+ + NADPH + 5-oxo-ETE  (mitochondria)
   Genes: DHRS4
   Evidence: PMID 1326548, 7929234
   MetaNetX MNXR103919

37. Arachidonate 12-Lipoxygenase, EC 1.13.11.31
   O2 + 2 5-oxo-ETE -> 2 5-oxo-12-HETE  (mitochondria)
   Evidence: PMID 1326548, 7929234
   MetaNetX MNXR103949

38. Carbonyl Reductase (NADPH), EC 1.1.1.184
   leukotriene B4 + NADP+ <-> H+ + NADPH + 5-oxo-12-HETE  (mitochondria)
   Genes: DHRS4
   Evidence: PMID 1326548, 7929234
   MetaNetX MNXR103916

39. Carbonyl Reductase (NADPH), EC 1.1.1.184
   5,12-DiHETE + NADP+ <-> 5-oxo-12-HETE + H+ + NADPH  (cytosol)
   Genes: DHRS4 or CBR1 or CBR3
   Evidence: PMID 7929234, 1326548
   MetaNetX MNXR103916

40. HMR 0979
   5-oxo-12-HETE <-> 5-oxo-6-trans-LTB4  (cytosol)
   Evidence: PMID 1326548, 7929234
   MetaNetX MNXR103915

41. Carbonyl Reductase (NADPH), EC 1.1.1.184
   leukotriene B4 + NADP+ <-> 5-oxo-12-HETE + H+ + NADPH  (cytosol)
   Genes: CBR1 or CBR3
   Evidence: PMID 1326548, 7929234
   MetaNetX MNXR103916

42. HMR_0983, EC 1.13.11.33
   arachidonate + O2 -> 15(S)-HPETE  (cytosol)
   Genes: ALOX15 or ALOX15B
   KEGG R01593; MetaNetX MNXR107075

43. HMR_0991, EC 1.14.14.1
   15(S)-HPETE <-> 15H-11,12-EETA  (cytosol)
   Genes: CYP3A43 or CYP2D6 or CYP3A5 or CYP2C18 or CYP2E1 or CYP2J2 or CYP19A1 or CYP1B1 or CYP2C9 or CYP2C8 or CYP1A1 or CYP1A2 or CYP4B1 or CYP2U1 or CYP3A4 or CYP3A7 or CYP2C19 or CYP2S1 or CYP4F11 or CYP4Z1 or CYP4F12 or CYP4X1 or CYP4F8 or CYP2B6 or CYP2F1 or CYP2A13 or CYP2A7 or CYP2A6
   KEGG R07042; MetaNetX MNXR110752

44. HMR_0992, EC 1.14.14.1
   11,12,15-THETA <-> 15H-11,12-EETA + H2O  (cytosol)
   Genes: CYP3A43 or CYP2D6 or CYP3A5 or CYP2C18 or CYP2E1 or CYP2J2 or CYP19A1 or CYP1B1 or CYP2C9 or CYP2C8 or CYP1A1 or CYP1A2 or CYP4B1 or CYP2U1 or CYP3A4 or CYP3A7 or CYP2C19 or CYP2S1 or CYP4F11 or CYP4Z1 or CYP4F12 or CYP4X1 or CYP4F8 or CYP2B6 or CYP2F1 or CYP2A13 or CYP2A7 or CYP2A6
   KEGG R07044; MetaNetX MNXR110754

45. HMR_0993, EC 1.14.14.1
   11h-14,15-EETA <-> 15(S)-HPETE  (cytosol)
   Genes: CYP3A43 or CYP2D6 or CYP3A5 or CYP2C18 or CYP2E1 or CYP2J2 or CYP19A1 or CYP1B1 or CYP2C9 or CYP2C8 or CYP1A1 or CYP1A2 or CYP4B1 or CYP2U1 or CYP3A4 or CYP3A7 or CYP2C19 or CYP2S1 or CYP4F11 or CYP4Z1 or CYP4F12 or CYP4X1 or CYP4F8 or CYP2B6 or CYP2F1 or CYP2A13 or CYP2A7 or CYP2A6
   KEGG R07043; MetaNetX MNXR110753

46. HMR_1015, EC 1.13.11.34
   15(S)-HPETE + O2 -> 5,6-epoxytetraene + H2O2  (cytosol)
   Genes: ALOX5
   Evidence: PMID 9870464, 11323741
   MetaNetX MNXR103777

47. HMR_1020, EC 3.3.2.9, 3.3.2.10
   5,6-epoxytetraene + H2O <-> lipoxin B4  (cytosol)
   Genes: EPHX2 or EPHX1
   Evidence: PMID 11323741, 9870464
   KEGG R07032; MetaNetX MNXR103779, MNXR110744

48. HMR_1025, EC 3.3.2.9, 3.3.2.10
   5,6-epoxytetraene + H2O <-> lipoxin A4  (cytosol)
   Genes: EPHX2 or EPHX1
   Evidence: PMID 9870464, 11323741
   KEGG R07031; MetaNetX MNXR103780, MNXR110743

49. HMR_0994, EC 1.14.14.1
   11,14,15-THETA <-> 11h-14,15-EETA + H2O  (cytosol)
   Genes: CYP3A43 or CYP2D6 or CYP3A5 or CYP2C18 or CYP2E1 or CYP2J2 or CYP19A1 or CYP1B1 or CYP2C9 or CYP2C8 or CYP1A1 or CYP1A2 or CYP4B1 or CYP2U1 or CYP3A4 or CYP3A7 or CYP2C19 or CYP2S1 or CYP4F11 or CYP4Z1 or CYP4F12 or CYP4X1 or CYP4F8 or CYP2B6 or CYP2F1 or CYP2A13 or CYP2A7 or CYP2A6
   KEGG R07045; MetaNetX MNXR110755

50. HMR_0995, EC 1.14.99.1
   arachidonate + H+ + NADPH + O2 -> 15(R)-HETE + H2O + NADP+  (cytosol)
   Genes: PTGS2 or PTGS1

51. HMR_0997, EC 1.14.99.1
   arachidonate + H+ + NADPH + O2 -> 15(R)-HETE + H2O + NADP+  (endoplasmic reticulum)
   Genes: PTGS2 or PTGS1

52. HMR_1002, EC 3.3.2.9, 3.3.2.10
   (5S,6S)-epoxy-(15R)-hydroxy-ETE + H2O <-> 15-epi-lipoxin A4  (cytosol)
   Genes: EPHX2 or EPHX1
   Evidence: PMID 11323741, 9870464, 11323741
   MetaNetX MNXR103586

53. HMR_1003, EC 3.3.2.9, 3.3.2.10
   (5S,6S)-epoxy-(15R)-hydroxy-ETE + H2O <-> 15-epi-lipoxin A4  (peroxisome)
   Genes: EPHX2 or EPHX1
   Evidence: PMID 11323741, 9870464, 11323741
   MetaNetX MNXR103586

54. HMR_1004, EC 3.3.2.9, 3.3.2.10
   (5S,6S)-epoxy-(15R)-hydroxy-ETE + H2O <-> 15-epi-lipoxin A4  (endoplasmic reticulum)
   Genes: EPHX2 or EPHX1
   Evidence: PMID 11323741, 9870464, 11323741
   MetaNetX MNXR103586

55. HMR_1006, EC 3.3.2.9, 3.3.2.10
   (5S,6S)-epoxy-(15R)-hydroxy-ETE + H2O <-> 15-epi-lipoxin B4  (cytosol)
   Genes: EPHX2 or EPHX1
   Evidence: PMID 11323741, 11323741, 9870464
   MetaNetX MNXR103588

56. HMR_1007, EC 3.3.2.9, 3.3.2.10
   (5S,6S)-epoxy-(15R)-hydroxy-ETE + H2O <-> 15-epi-lipoxin B4  (peroxisome)
   Genes: EPHX2 or EPHX1
   Evidence: PMID 11323741, 11323741, 9870464
   MetaNetX MNXR103588

57. HMR_1008, EC 3.3.2.9, 3.3.2.10
   (5S,6S)-epoxy-(15R)-hydroxy-ETE + H2O <-> 15-epi-lipoxin B4  (endoplasmic reticulum)
   Genes: EPHX2 or EPHX1
   Evidence: PMID 11323741, 11323741, 9870464
   MetaNetX MNXR103588

58. HMR_1021, EC 3.3.2.9, 3.3.2.10
   5,6-epoxytetraene + H2O <-> lipoxin B4  (nucleus)
   Genes: EPHX2 or EPHX1
   Evidence: PMID 11323741, 9870464
   KEGG R07032; MetaNetX MNXR103779, MNXR110744

59. HMR_1022, EC 3.3.2.9, 3.3.2.10
   5,6-epoxytetraene + H2O <-> lipoxin B4  (endoplasmic reticulum)
   Genes: EPHX2 or EPHX1
   Evidence: PMID 11323741, 9870464
   KEGG R07032; MetaNetX MNXR103779, MNXR110744

60. HMR_1023, EC 3.3.2.9, 3.3.2.10
   5,6-epoxytetraene + H2O <-> lipoxin B4  (peroxisome)
   Genes: EPHX2 or EPHX1
   Evidence: PMID 11323741, 9870464
   KEGG R07032; MetaNetX MNXR103779, MNXR110744

61. HMR_1026, EC 3.3.2.9, 3.3.2.10
   5,6-epoxytetraene + H2O <-> lipoxin A4  (nucleus)
   Genes: EPHX2 or EPHX1
   Evidence: PMID 9870464, 11323741
   KEGG R07031; MetaNetX MNXR110743

62. HMR_1027, EC 3.3.2.9, 3.3.2.10
   5,6-epoxytetraene + H2O <-> lipoxin A4  (endoplasmic reticulum)
   Genes: EPHX2 or EPHX1
   Evidence: PMID 9870464, 11323741
   KEGG R07031; MetaNetX MNXR103780, MNXR110743

63. HMR_1028, EC 3.3.2.9, 3.3.2.10
   5,6-epoxytetraene + H2O <-> lipoxin A4  (peroxisome)
   Genes: EPHX2 or EPHX1
   Evidence: PMID 9870464, 11323741
   KEGG R07031; MetaNetX MNXR103780, MNXR110743

64. HMR_1043, EC 1.11.1.9
   12(S)-HPETE <-> hepoxilin A3  (cytosol)
   Genes: GPX7 or PRDX6 or GPX8 or GPX4 or GPX2 or GPX6 or GPX3 or GPX5 or GPX1
   Evidence: PMID 9837935, 3942774, 2377602, 10224163
   KEGG R07039; MetaNetX MNXR103944, MNXR110749

65. HMR_1050, EC 2.5.1.18
   GSH + hepoxilin A3 <-> hepoxilin A3-c  (cytosol)
   Genes: MGST1 or GSTO2 or GSTP1 or MGST2 or GSTT2 or GSTZ1 or GSTT2B or GSTM1 or GSTM5 or GSTM3 or MGST3 or PTGES or GSTO1 or HPGDS or GSTM4 or GSTA4 or GSTA3 or GSTA5 or GSTK1 or GSTM2 or GSTA1 or GSTA2
   Evidence: PMID 9755286
   MetaNetX MNXR103945

66. HMR_1055, EC 3.3.2.9, 3.3.2.10
   H2O + hepoxilin A3 <-> trioxilin A3  (cytosol)
   Genes: EPHX2 or EPHX1
   Evidence: PMID 3942774
   MetaNetX MNXR103943

67. HMR_1045, EC 1.11.1.9
   12(S)-HPETE <-> hepoxilin A3  (extracellular)
   Genes: GPX7 or PRDX6 or GPX8 or GPX4 or GPX2 or GPX6 or GPX3 or GPX5 or GPX1
   Evidence: PMID 9837935, 3942774, 2377602, 10224163
   KEGG R07039; MetaNetX MNXR103944

68. HMR_1048, EC 1.11.1.9
   12(S)-HPETE <-> hepoxilin A3  (peroxisome)
   Genes: GPX7 or PRDX6 or GPX8 or GPX4 or GPX2 or GPX6 or GPX3 or GPX5 or GPX1
   Evidence: PMID 9837935, 3942774, 2377602, 10224163
   KEGG R07039; MetaNetX MNXR103944

69. HMR_1054, EC 2.5.1.18
   GSH + hepoxilin A3 <-> hepoxilin A3-c  (peroxisome)
   Genes: MGST1 or GSTO2 or GSTP1 or MGST2 or GSTT2 or GSTZ1 or GSTT2B or GSTM1 or GSTM5 or GSTM3 or MGST3 or PTGES or GSTO1 or HPGDS or GSTM4 or GSTA4 or GSTA3 or GSTA5 or GSTK1 or GSTM2 or GSTA1 or GSTA2
   Evidence: PMID 9755286
   MetaNetX MNXR103945

70. HMR_1058, EC 3.3.2.9, 3.3.2.10
   H2O + hepoxilin A3 <-> trioxilin A3  (peroxisome)
   Genes: EPHX2 or EPHX1
   Evidence: PMID 3942774
   MetaNetX MNXR103943

71. HMR_1049, EC 1.11.1.9
   12(S)-HPETE <-> hepoxilin A3  (endoplasmic reticulum)
   Genes: GPX7 or PRDX6 or GPX8 or GPX4 or GPX2 or GPX6 or GPX3 or GPX5 or GPX1
   Evidence: PMID 9837935, 3942774, 2377602, 10224163
   KEGG R07039; MetaNetX MNXR103944

72. HMR_1057, EC 3.3.2.9, 3.3.2.10
   H2O + hepoxilin A3 <-> trioxilin A3  (endoplasmic reticulum)
   Genes: EPHX2 or EPHX1
   Evidence: PMID 3942774
   MetaNetX MNXR103943

73. HMR_1074, EC 1.3.1.-
   12(S)-HETE + H+ + NADH <-> 12-hetre + NAD+  (cytosol)
   Genes: PTGR1 or HSD17B12 or TECRL

74. HMR_3015, EC 3.1.2.2, 3.1.2.22
   arachidonyl-CoA + H2O -> arachidonate + CoA + H+  (peroxisome)
   Genes: ACOT7 or ACOT2 or PPT1 or BAAT or ACOT4 or ACOT1 or ACOT6 or PPT2 or EGFL8
   Evidence: PMID 10092594, 6151837
   KEGG R08183; MetaNetX MNXR105320, MNXR99131

75. HMR_0996, EC 1.14.99.1
   arachidonate + H+ + NADPH + O2 -> 15(R)-HETE + H2O + NADP+  (peroxisome)
   Genes: PTGS2 or PTGS1

Genes: CYP3A43, CYP2D6, CYP3A5, CYP2C18, CYP2E1, CYP2J2, CYP19A1, CYP1B1, CYP2C9, CYP2C8, CYP1A1, CYP1A2, CYP4B1, CYP2U1, CYP3A4, CYP3A7, CYP2C19, CYP2S1, CYP4F11, CYP4Z1, CYP4F12, CYP4X1, CYP4F8, CYP2B6, CYP2F1, CYP2A13, CYP2A7, CYP2A6, CYP3A7-CYP3A51P, EPHX2, EPHX1, ALOX5, GPX7, PRDX6, GPX8, GPX4, GPX2, GPX6, GPX3, GPX5, GPX1, DHRS4, CBR1, CBR3, ALOX15, ALOX15B, PTGS2, PTGS1, MGST1, GSTO2, GSTP1, MGST2, GSTT2, GSTZ1, GSTT2B, GSTM1, GSTM5, GSTM3, MGST3, PTGES, GSTO1, HPGDS, GSTM4, GSTA4, GSTA3, GSTA5, GSTK1, GSTM2, GSTA1, GSTA2, ACAA1, HSD17B10, HADHA, ACOX3, ACOT7, ACOT8, ACOT2, ECHS1, SLC27A1, HSD17B4, BAAT, HADHB, HADH, SLC27A2, SLC27A3, AASDH, ACOX1, ACSF2, SLC27A4, ACAA2, ACSF3, ACOT4, ACOT1, AMACR, PTGR1, HSD17B12, TECRL, PPT1, ACOT6, PPT2, EGFL8